cytokinin biosynthesis in an organism or community that the file does not name
Subsystem of Model Exported from COBRA Toolbox (emilpaulitz/PCM), a genome-scale metabolic model of an organism or community that the file does not name. It holds 6 reactions and 1 gene.

- Adenosine 5-monophosphate + 2 H+, proton + Dimethylallyl_diphosphate → Diphosphate, Pyrophosphate + N6-Prenyladenosine 5'-phosphate in the chloroplast. 2-isopentenyl-diphosphate:AMP delta2-isopentenyltransferase (EC 2.5.1.27), no gene assigned.
- O2, oxygen + H+, proton + [Reduced NADPH---hemoprotein reductase] + N6-Prenyladenosine 5'-phosphate ⇌ H2O, water + [Oxidized NADPH---hemoprotein reductase] + trans-Zeatin riboside monophosphate in the chloroplast. isopentenyladenosine-5'-monophosphate,NADPH---hemoprotein reductase:oxygen oxidoreductase (trans-zeatin-riboside-monophosphate-forming) (EC 1.14.13.-), no gene assigned.
- H2O, water + trans-Zeatin riboside monophosphate ⇌ Orthophosphate + 2 H+, proton + trans-Zeatin riboside in the chloroplast. trans-Zeatin riboside monophosphate dephosphorylation, no gene assigned.
- Adenosine 5-diphosphate + 3 H+, proton + Dimethylallyl_diphosphate → Diphosphate, Pyrophosphate + N6-Prenyladenosine 5'-diphosphate in the chloroplast. dimethylallyl-diphosphate:ADP dimethylallyltransferase (EC 2.5.1.112), encoded by ATN13_1G33170.
- Adenosine 5-triphosphate + 4 H+, proton + Dimethylallyl_diphosphate → Diphosphate, Pyrophosphate + N6-Prenyladenosine 5'-triphosphate in the chloroplast. dimethylallyl-diphosphate:ATP dimethylallyltransferase (EC 2.5.1.112), encoded by ATN13_1G33170.
- trans-Zeatin riboside [chloroplast] → trans-Zeatin riboside [cytosol]. trans-zeatin riboside transporter, precursor for zeatin/cytokininin production, no gene assigned.